One subsystem of AGORA2 Salmonella enterica subsp enterica serovar Agona str 17 H 06, a genome-scale metabolic model of Salmonella enterica subsp enterica serovar Agona str 17 H 06, version 2.01: 16 reactions and 26 genes.

- 5-hydroxy-L-tryptophan + H+ -> CO2 + Serotonin in the cytosol. 5-Hydroxy-L-Tryptophan Decarboxy-Lyase (EC 4.1.1.28), encoded by WP_001005548.1 or SA17_RS23340.
- 5-hydroxykynurenine + H+ -> 5-Hydroxykynurenamine + CO2 in the cytosol. 5-Hydroxykynurenamine Decarboxy-Lyase (EC 4.1.1.28), encoded by WP_001005548.1 or SA17_RS23340.
- 2 Acetyl-CoA <-> Acetoacetyl-CoA + CoA in the cytosol. Acetyl Coenzyme A C-Acetyltransferase (EC 2.3.1.9), encoded by (WP_000438781.1 or WP_001248128.1 or SA17_RS25740 or SA17_RS14010) or (SA17_RS08040 or SA17_RS14010 or SA17_RS25740 or WP_000665980.1).
- chorismate + L-glutamine -> anthranilate + L-glutamate + H+ + Pyruvate in the cytosol. anthranilate synthase (EC 4.1.3.27), encoded by 1265613.3.2653_2_5.peg or 1265613.3.2654_1.peg.
- anthranilate + 5-Phospho-alpha-D-ribose 1-diphosphate -> Diphosphate + N-(5-Phospho-D-ribosyl)anthranilate in the cytosol. anthranilate phosphoribosyltransferase (EC 2.4.2.18), encoded by 1265613.3.2653_2_5.peg.
- N-(5-Phospho-D-ribosyl)anthranilate <-> 1-(2-Carboxyphenylamino)-1-deoxy-D-ribulose 5-phosphate in the cytosol. phosphoribosylanthranilate isomerase (EC 5.3.1.24), encoded by 1265613.3.2652_9_6.peg.
- 1-(2-Carboxyphenylamino)-1-deoxy-D-ribulose 5-phosphate + H+ -> C-(3-Indolyl)-glycerol 3-phosphate + CO2 + H2O in the cytosol. indole-3-glycerol-phosphate synthase (EC 4.1.1.48), encoded by 1265613.3.2652_9_6.peg.
- C-(3-Indolyl)-glycerol 3-phosphate + L-serine -> Glyceraldehyde 3-phosphate + H2O + L-tryptophan in the cytosol. tryptophan synthase (indoleglycerol phosphate) (EC 4.2.1.20), encoded by 1265613.3.2650_10.peg or 1265613.3.2651_11.peg.
- C-(3-Indolyl)-glycerol 3-phosphate <-> Glyceraldehyde 3-phosphate + Indole in the cytosol. (1S,2R)-1-C-(indol-3-yl)glycerol 3-phosphate (EC 4.2.1.20), encoded by (SA17_RS18920 and SA17_RS18915) or SA17_RS18560.
- Indole + L-serine -> H2O + L-tryptophan in the cytosol. tryptophan synthase (indole) (EC 4.2.1.122, 4.2.1.20), encoded by (SA17_RS18915 and SA17_RS18920) or SA17_RS18560.
- H+ + L-tryptophan -> CO2 + Tryptamine in the cytosol. L-Tryptophan Decarboxy-Lyase (EC 4.1.1.28), encoded by SA17_RS23340 or WP_001005548.1.
- chorismate + Ammonium -> anthranilate + H2O + H+ + Pyruvate in the cytosol. anthranilate synthase 2 (EC 4.1.3.27), encoded by (SA17_RS18930 and SA17_RS18935) or SA17_RS18580.
- 5-(beta-Formylethyl)-4,6-dihydroxypicolinate + H2O + NADP+ <-> 5-(beta-Carboxyethyl)-4,6-dihydroxypicolinate + 2 H+ + NADPH in the cytosol. 5-(2-Formylethyl)-4,6-dihydroxypicolinate: NADP+ Oxidoreductase, encoded by WP_001289141.1 or SA17_RS11760 or WP_000799940.1.
- 5-(beta-Formylethyl)-4,6-dihydroxypicolinate + H2O + NAD+ <-> 5-(beta-Carboxyethyl)-4,6-dihydroxypicolinate + 2 H+ + NADH in the cytosol. 5-(2-Formylethyl)-4,6-dihydroxypicolinate: NAD+ Oxidoreductase, encoded by SA17_RS11760 or WP_001289141.1 or WP_000799940.1.
- 2 3-hydroxyanthranilate + 4 O2 -> Cinnavalininate + 2 Hydrogen peroxide + 4 H+ + 2 superoxide in the cytosol. Catalase (EC 1.11.1.6), encoded by SA17_RS23310 or WP_000019105.1 or SA17_RS20125.
- cis,cis-2-amino-3-(3-oxoprop-1-enyl)but-2-enedioate + H+ -> 2-aminomuconate 6-semialdehyde(1-) + CO2 in the cytosol. Picolinic Acid Decarboxylase (EC 4.1.1.45), encoded by WP_001265689.1.

Genes: WP_001005548.1, SA17_RS23340, WP_000438781.1, WP_001248128.1, SA17_RS25740, SA17_RS14010, SA17_RS08040, WP_000665980.1, 1265613.3.2653_2_5.peg, 1265613.3.2654_1.peg, SA17_RS18930, SA17_RS18935, SA17_RS18580, WP_001289141.1, SA17_RS11760, WP_000799940.1, SA17_RS23310, WP_000019105.1, SA17_RS20125, 1265613.3.2652_9_6.peg, WP_001265689.1, 1265613.3.2650_10.peg, 1265613.3.2651_11.peg, SA17_RS18915, SA17_RS18920, SA17_RS18560

Subsystem: Tryptophan metabolism